One subsystem of Bacteroides_34 (cgj-tang/MAMBO_MCMC_run), a genome-scale metabolic model of an organism or community that the file does not name: 17 reactions and 13 genes.
The model file names no subsystems; reactions are grouped by the subsystem or pathway that their identifiers have in BiGG, VMH, KEGG or MetaCyc, so a group may be only a fragment of its pathway.

1. L-Arginine carboxy-lyase, EC 4.1.1.19
   L-Arginine + H+ => CO2 + Agmatine  (cytosol_0)
   Genes: kb|g.2291.peg.2906

2. Agmatine iminohydrolase, EC 3.5.3.12
   H2O + Agmatine => NH3 + N-Carbamoylputrescine  (cytosol_0)
   Genes: kb|g.2291.peg.1151

3. L-Proline:NAD+ 5-oxidoreductase, EC 1.5.1.2
   NAD + L-Proline <=> NADH + H+ + 1-Pyrroline-5-carboxylate  (cytosol_0)
   Genes: kb|g.2291.peg.367

4. Proline dehydrogenase, EC 1.5.99.8
   FAD + L-Proline <=> FADH2 + 1-Pyrroline-5-carboxylate  (cytosol_0)
   Genes: kb|g.2291.peg.2766

5. L-Proline:NADP+ 5-oxidoreductase, EC 1.5.1.2
   NADP + L-Proline <=> NADPH + H+ + 1-Pyrroline-5-carboxylate  (cytosol_0)
   Genes: kb|g.2291.peg.367

6. N2-Acetyl-L-ornithine:2-oxoglutarate aminotransferase, EC 2.6.1.11
   2-Oxoglutarate + N-Acetylornithine <=> L-Glutamate + 2-Acetamido-5-oxopentanoate  (cytosol_0)
   Genes: kb|g.2291.peg.215

7. ATP:L-glutamate 5-phosphotransferase, EC 2.7.2.11
   ATP + L-Glutamate + H+ <=> ADP + L-Glutamyl 5-phosphate  (cytosol_0)
   Genes: kb|g.2291.peg.3701

8. L-Glutamate-5-semialdehyde:NADP+ 5-oxidoreductase (phosphorylationg), EC 1.2.1.41
   NADPH + L-Glutamyl 5-phosphate => NADP + Phosphate + L-Glutamate5-semialdehyde  (cytosol_0)
   Genes: kb|g.2291.peg.3629

9. L-Glutamate 5-semialdehyde:NAD+ oxidoreductase, EC 1.2.1.88, 1.5.1.12
   H2O + NAD + L-Glutamate5-semialdehyde => NADH + L-Glutamate + 2 H+  (cytosol_0)
   Genes: kb|g.2291.peg.2766

10. L-Ornithine:2-oxo-acid aminotransferase, EC 2.6.1.13
   2-Oxoglutarate + Ornithine <=> L-Glutamate + L-Glutamate5-semialdehyde  (cytosol_0)
   Genes: kb|g.2291.peg.3637

11. L-glutamate 5-semialdehyde dehydratase (spontaneous)
   L-Glutamate5-semialdehyde => H2O + H+ + 1-Pyrroline-5-carboxylate  (cytosol_0)
   Genes: unknown gene

12. L-Arginine amidinohydrolase, EC 3.5.3.1
   H2O + L-Arginine => Ornithine + Urea  (cytosol_0)
   Genes: kb|g.2291.peg.1820

13. Carbamoyl-phosphate:L-ornithine carbamoyltransferase, EC 2.1.3.3
   Ornithine + Carbamoylphosphate => Phosphate + 2 H+ + Citrulline  (cytosol_0)
   Genes: kb|g.2291.peg.3714

14. N2-Acetyl-L-ornithine amidohydrolase, EC 3.5.1.14, 3.5.1.16
   H2O + N-Acetylornithine <=> Acetate + Ornithine  (cytosol_0)
   Genes: kb|g.2291.peg.3386

15. ATP:N-acetyl-L-glutamate 5-phosphotransferase, EC 2.7.2.8
   ATP + H+ + N-Acetyl-L-glutamate <=> ADP + n-acetylglutamyl-phosphate  (cytosol_0)
   Genes: kb|g.2291.peg.2546

16. N-Acetyl-L-glutamate-5-semialdehyde:NADP+ 5-oxidoreductase, EC 1.2.1.38
   NADPH + n-acetylglutamyl-phosphate => NADP + Phosphate + 2-Acetamido-5-oxopentanoate  (cytosol_0)
   Genes: kb|g.2291.peg.94

17. trans-4-Hydroxy-L-proline:NAD+ oxidoreductase, EC 1.5.-.-
   FAD + trans-4-Hydroxy-L-proline <=> FADH2 + 3-Hydroxy-L-1-pyrroline-5-carboxylate  (cytosol_0)
   Genes: kb|g.2291.peg.2766

Genes: kb|g.2291.peg.2906, kb|g.2291.peg.367, kb|g.2291.peg.215, kb|g.2291.peg.2766, kb|g.2291.peg.3629, kb|g.2291.peg.3701, kb|g.2291.peg.3637, kb|g.2291.peg.1820, kb|g.2291.peg.94, kb|g.2291.peg.1151, kb|g.2291.peg.3714, kb|g.2291.peg.3386, kb|g.2291.peg.2546

Subsystem: Arginine and proline metabolism